One subsystem of Lactobacillus rhamnosus GG (Tjmoutinho/Lactobacillus), a genome-scale metabolic model of Lacticaseibacillus rhamnosus GG: 12 reactions and 5 genes.
The model file names no subsystems; reactions are grouped by the subsystem or pathway that their identifiers have in BiGG, VMH, KEGG or MetaCyc, so a group may be only a fragment of its pathway.

- CoA + H+ + hexadecanoyl-acp <=> Palmitoyl-CoA + ACP in the cytosol. [Acyl-carrier-protein] acetyltransferase, encoded by 568703_._9_._peg_._2010.
- H+ + Malonyl-CoA + ACP <=> CoA + Malonyl-acyl-carrierprotein- in the cytosol. Malonyl-CoA:[acyl-carrier-protein] S-malonyltransferase (EC 2.3.1.39, 2.3.1.85, 2.3.1.86), encoded by 568703_._9_._peg_._2010.
- Butyryl-ACP + Malonyl-acyl-carrierprotein- => CO2 + 3-Oxohexanoyl-[acp] + ACP in the cytosol. butyryl-[acyl-carrier protein]:malonyl-[acyl-carrier-protein] C-acyltransferase (decarboxylating) (EC 2.3.1.179, 2.3.1.180, 2.3.1.41), encoded by 568703_._9_._peg_._2008 and 568703_._9_._peg_._2013.
- Acetyl-CoA + ACP <=> CoA + Acetyl-ACP in the cytosol. acetyl-CoA:[acyl-carrier-protein] S-acetyltransferase (EC 2.3.1.179, 2.3.1.180, 2.3.1.38), encoded by 568703_._9_._peg_._2008 and 568703_._9_._peg_._2013.
- Malonyl-acyl-carrierprotein- + Acetyl-ACP => CO2 + Acetoacetyl-ACP + ACP in the cytosol. Acyl-[acyl-carrier-protein]:malonyl-[acyl-carrier-protein] C-acyltransferase (decarboxylating) (EC 2.3.1.179, 2.3.1.180, 2.3.1.41), encoded by 568703_._9_._peg_._2008 and 568703_._9_._peg_._2013.
- H+ + Hexanoyl-ACP + Malonyl-acyl-carrierprotein- => CO2 + 3-oxooctanoyl-acp + ACP in the cytosol. hexanoyl-[acyl-carrier protein]:malonyl-[acyl-carrier-protein] C-acyltransferase (decarboxylating) (EC 2.3.1.179, 2.3.1.180, 2.3.1.41), encoded by 568703_._9_._peg_._2008 and 568703_._9_._peg_._2013.
- Decanoyl-ACP + Malonyl-acyl-carrierprotein- => CO2 + 3-oxododecanoyl-acp + ACP in the cytosol. Decanoyl-[acyl-carrier protein]:malonyl-[acyl-carrier-protein] C-acyltransferase (decarboxylating) (EC 2.3.1.179, 2.3.1.180, 2.3.1.41), encoded by 568703_._9_._peg_._2008 and 568703_._9_._peg_._2013.
- Dodecanoyl-ACP + Malonyl-acyl-carrierprotein- => CO2 + 3-oxotetradecanoyl-acp + ACP in the cytosol. dodecanoyl-[acyl-carrier-protein]:malonyl-[acyl-carrier-protein] C-acyltransferase (decarboxylating) (EC 2.3.1.179, 2.3.1.180, 2.3.1.41), encoded by 568703_._9_._peg_._2008 and 568703_._9_._peg_._2013.
- Myristoyl-ACP + Malonyl-acyl-carrierprotein- => CO2 + 3-oxohexadecanoyl-acp + ACP in the cytosol. Tetradecanoyl-[acyl-carrier protein]:malonyl-[acyl-carrier-protein] C-acyltransferase (decarboxylating) (EC 2.3.1.179, 2.3.1.180, 2.3.1.41), encoded by 568703_._9_._peg_._2008 and 568703_._9_._peg_._2013.
- Octanoyl-ACP + Malonyl-acyl-carrierprotein- => CO2 + 3-oxodecanoyl-acp + ACP in the cytosol. Octanoyl-[acyl-carrier protein]:malonyl-[acyl-carrier-protein] C-acyltransferase (decarboxylating) (EC 2.3.1.179, 2.3.1.180, 2.3.1.41), encoded by 568703_._9_._peg_._2008 and 568703_._9_._peg_._2013.
- ATP + CoA + Palmitate => PPi + AMP + H+ + Palmitoyl-CoA in the cytosol. Palmitate:CoA ligase (AMP-forming) (EC 6.2.1.3), encoded by 568703_._9_._peg_._2315.
- ATP + Acetyl-CoA + H2CO3 <=> ADP + Phosphate + H+ + Malonyl-CoA in the cytosol. Acetyl-CoA:carbon-dioxide ligase (ADP-forming) (EC 6.4.1.2), encoded by 568703_._9_._peg_._1814.

Genes: 568703_._9_._peg_._2008, 568703_._9_._peg_._2013, 568703_._9_._peg_._2010, 568703_._9_._peg_._2315, 568703_._9_._peg_._1814

Subsystem: Fatty acid biosynthesis